bin10.fa_assembly.RAST.mdl (vicru93/Community-scale-metabolic-modelling-in-AD): genome-scale metabolic model of an organism or community that the file does not name
File bin10.fa_assembly.RAST.mdl.xml in the GitHub repository vicru93/Community-scale-metabolic-modelling-in-AD.

The model has 963 reactions, 943 metabolites and 1178 genes. Metabolites by compartment: cytosol 865, extracellular space 78.
The model file names no subsystems; reactions are grouped by the subsystem or pathway that their identifiers have in BiGG, VMH, KEGG or MetaCyc, so a group may be only a fragment of its pathway.

Subsystems (reactions, genes):
- Reactions with no subsystem: 101, 254
- Exchange and demand reactions: 80, 0
- Purine metabolism: 56, 62
- Pyrimidine metabolism: 44, 59
- Glycerophospholipid metabolism: 34, 16
- Fatty acid biosynthesis: 34, 25
- Transport: 30, 53
- Glycine, serine and threonine metabolism: 21, 38
- Transport, extracellular: 20, 21
- Arginine and proline metabolism: 18, 33
- Porphyrin and chlorophyll metabolism: 18, 8
- Pentose and glucuronate interconversions: 17, 27
- Phenylalanine, tyrosine and tryptophan biosynthesis: 17, 25
- Alanine, aspartate and glutamate metabolism: 16, 54
- Nicotinate and nicotinamide metabolism: 16, 32
- Glycolysis / Gluconeogenesis: 15, 42
- Folate biosynthesis: 14, 26
- Valine, leucine and isoleucine biosynthesis: 14, 20
- Lysine biosynthesis: 14, 20
- Cysteine and methionine metabolism: 13, 21
- Citrate cycle (TCA cycle): 13, 33
- Pantothenate and CoA biosynthesis: 13, 14
- Transport, Inner Membrane: 12, 22
- Lipopolysaccharide biosynthesis: 12, 15
- Pentose phosphate pathway: 12, 24
- Ubiquinone and other terpenoid-quinone biosynthesis: 12, 18
- Valine, leucine and isoleucine degradation: 11, 14
- Histidine metabolism: 11, 16
- Terpenoid backbone biosynthesis: 11, 20
- Fructose and mannose metabolism: 11, 13
- Galactose metabolism: 10, 34
- One carbon pool by folate: 10, 13
- Starch and sucrose metabolism: 9, 31
- Riboflavin metabolism: 9, 8
- Amino sugar and nucleotide sugar metabolism: 9, 15
- Vitamin B6 metabolism: 8, 14
- Alternate Carbon Metabolism: 8, 34
- Fatty Acid Degradation: 8, 2
- Cofactor and Prosthetic Group Biosynthesis: 7, 4
- Murein Recycling: 7, 6
- Cell Envelope Biosynthesis: 7, 6
- Propanoate metabolism: 7, 15
- Inorganic Ion Transport and Metabolism: 7, 9
- biotin biosynthesis I: 7, 7
- Peptidoglycan biosynthesis: 6, 8
- Streptomycin biosynthesis: 6, 24
- Pyruvate metabolism: 6, 14
- Oxidative Phosphorylation: 5, 12
- superpathway of chorismate metabolism: 4, 4
- Glyoxylate and dicarboxylate metabolism: 4, 4
- Transport, Outer Membrane Porin: 4, 4
- Methane metabolism: 3, 8
- Inositol phosphate metabolism: 3, 4
- Butanoate metabolism: 3, 14
- D-Glutamine and D-glutamate metabolism: 3, 6
- Glutathione metabolism: 3, 6
- Thiamine metabolism: 3, 6
- Amino Acid Metabolism: 2, 2
- Nitrogen metabolism: 2, 2
- Cysteine Metabolism: 2, 4
- Taurine and hypotaurine metabolism: 2, 4
- Carbon fixation in photosynthetic organisms: 2, 4
- Lipoic acid metabolism: 2, 4
- Murein Biosynthesis: 2, 2
- Biotin metabolism: 2, 1
- Lysine degradation: 2, 2
- Citric Acid Cycle: 2, 6
- Tryptophan metabolism: 2, 2
- Fatty acid activation: 2, 10
- aerobic respiration I (cytochrome c): 2, 10
- beta-Alanine metabolism: 2, 6
- long-chain fatty acid activation: 2, 10
- D-Alanine metabolism: 2, 2
- Nucleotide Salvage Pathway: 2, 2
- Transport, Mitochondrial: 2, 0
- D-arabinose degradation II: 1, 1
- 2-deoxy-D-glucose 6-phosphate degradation: 1, 1
- Selenoamino acid metabolism: 1, 2
- Transport, periplasmatic: 1, 2
- Cyanoamino acid metabolism: 1, 1
- L-lysine biosynthesis I: 1, 2
- glycerol degradation I: 1, 2
- Purine and Pyrimidine Biosynthesis: 1, 2
- superoxide radicals degradation: 1, 2
- Respiration: 1, 2
- Oxidoreduction of electron transfer metabolites: 1, 21
- rubber biosynthesis: 1, 2
- heterolactic fermentation: 1, 2
- Tyrosine metabolism: 1, 2
- Methionine Metabolism: 1, 4
- Transport, Nuclear: 1, 4
- acetoin degradation: 1, 1
- Sulfur metabolism: 1, 4
- Glycerolipid metabolism: 1, 2
- TCA cycle: 1, 3
- Carbon fixation pathways in prokaryotes: 1, 6
- Caprolactam degradation: 1, 2
- trehalose biosynthesis I: 1, 1
- Nucleotide Metabolism: 1, 2
- Aminobenzoate degradation: 1, 7
- 9-decynoate biosynthesis: 1, 2
- Cofactor and Prosthetic Group Metabolism: 1, 2
- muropeptide degradation: 1, 2
- sedoheptulose bisphosphate bypass: 1, 6
- pentose phosphate pathway (oxidative branch) I: 1, 2
- Phenylalanine metabolism: 1, 7
- Sphingolipid metabolism: 1, 2
- pyruvate fermentation to acetate and lactate I: 1, 11
- superpathway of branched chain amino acid biosynthesis: 1, 2
- ATP biosynthesis: 1, 18
- ARG transport: 1, 2
- methylerythritol phosphate pathway I: 1, 2
- superpathway of fucose and rhamnose degradation: 1, 2
- lipoate biosynthesis and incorporation III (Bacillus): 1, 2
- thioredoxin pathway: 1, 2
- glycogen degradation I: 1, 2
- thiazole component of thiamine diphosphate biosynthesis I: 1, 1
- Transport, Vacuolar: 1, 0
- aminopropanol phosphate biosynthesis II: 1, 0
- Transport, Golgi Apparatus: 1, 0
- L-lysine degradation VII: 1, 0
- superpathway of (Kdo)2-lipid A biosynthesis: 1, 0
- Teichoic acid biosynthesis: 1, 0
- superpathway of phospholipid biosynthesis I (bacteria): 1, 0
- ophiobolin F biosynthesis: 1, 0
- Quinone Biosynthesis: 1, 0

Biomass reaction GramNegativeBiomass: 0.0121667 DNA + 0.544167 Protein + 0.191167 mRNA + 0.00160004 CoA + 0.00160004 ACP + 0.00160004 NAD + 0.00160004 NADP + 0.00160004 K+ + 0.00160004 Mg + 0.00160004 fe3 + 0.00160004 Ca2+ + 0.00160004 Cl- + 0.00160004 Co2+ + 0.00160004 Cu2+ + 0.00160004 FAD + 0.00160004 Fe2+ + 0.00160004 Mn2+ + 0.00160004 Sulfate + 0.00160004 Zn2+ + 0.00160004 Pyridoxal phosphate + 0.00160004 Riboflavin + 0.00160004 S-Adenosyl-L-methionine + 0.00160004 10-Formyltetrahydrofolate + 0.00160004 Tetrahydrofolate + 0.00160004 5-Methyltetrahydrofolate + 0.00160004 GSH + 0.00160004 Heme + 0.00160004 Siroheme + 0.00160004 Spermidine + 0.00160004 Putrescine + 0.00160004 TPP + 0.00160004 Ubiquinone-8 + 0.00160004 2-Demethylmenaquinone 8 + 0.00160004 Menaquinone 8 + 0.00160004 Calomide + 0.0248035 Stearoylcardiolipin (B. subtilis) + 0.0248035 Phosphatidylglycerol dioctadecanoyl + 0.0248035 phosphatidylethanolamine dioctadecanoyl + 0.0320793 Lauroyl-KDO2-lipid IV(A) + 0.0320793 Bactoprenyl diphosphate + 0.0320793 Peptidoglycan polymer (n subunits) + 40 ATP + 40 H2O => 0.00160004 apo-ACP + 39.9984 Phosphate + 0.00160004 Dimethylbenzimidazole + 0.00160004 Cobinamide + 0.0320793 Peptidoglycan polymer (n-1 subunits) + 40 ADP + 40 H+ + Biomass